Pathway: Biosynthesis of secondary metabolites - Francisella orientalis LADL 07-285A (part 1 of 2)
KEGG pathway fnl01110
Organism: Francisella orientalis LADL 07-285A (Prokaryotes > Bacteria > other Gammaproteobacteria > Francisella)
Derived from the reference map by orthology, which does not show that the pathway is active here.
Class: Pathway map

[Shikimate pathway, phosphoenolpyruvate + erythrose-4P => chorismate (module M00022, complete in this genome)]
1. Phosphoenolpyruvate + D-Erythrose 4-phosphate <=> 2-Dehydro-3-deoxy-D-arabino-heptonate 7-phosphate. Phosphoenolpyruvate + D-Erythrose 4-phosphate + H2O <=> 2-Dehydro-3-deoxy-D-arabino-heptonate 7-phosphate + Orthophosphate (R01826, EC 2.5.1.54). Catalysed by 3-deoxy-7-phosphoheptulonate synthase: M973_05375.
2. 2-Dehydro-3-deoxy-D-arabino-heptonate 7-phosphate <=> 3-Dehydroquinate. 2-Dehydro-3-deoxy-D-arabino-heptonate 7-phosphate <=> 3-Dehydroquinate + Orthophosphate (R03083, EC 4.2.3.4). Catalysed by 3-dehydroquinate synthase: M973_06335.
3. 3-Dehydroquinate <=> 3-Dehydroshikimate. 3-Dehydroquinate <=> 3-Dehydroshikimate + H2O (R03084, EC 4.2.1.10). Catalysed by 3-dehydroquinate dehydratase II: M973_03335.
4. 3-Dehydroshikimate <=> Shikimate. Shikimate + NADP+ <=> 3-Dehydroshikimate + NADPH + H+ (R02413, EC 1.1.1.25). Catalysed by shikimate dehydrogenase: M973_00665.
5. Shikimate <=> Shikimate 3-phosphate. ATP + Shikimate <=> ADP + Shikimate 3-phosphate (R02412, EC 2.7.1.71). Catalysed by shikimate kinase: aroK (M973_06340).
6. Shikimate 3-phosphate <=> 5-O-(1-Carboxyvinyl)-3-phosphoshikimate. Phosphoenolpyruvate + Shikimate 3-phosphate <=> Orthophosphate + 5-O-(1-Carboxyvinyl)-3-phosphoshikimate (R03460, EC 2.5.1.19). Catalysed by 3-phosphoshikimate 1-carboxyvinyltransferase: M973_04235.
7. 5-O-(1-Carboxyvinyl)-3-phosphoshikimate <=> Chorismate. 5-O-(1-Carboxyvinyl)-3-phosphoshikimate <=> Chorismate + Orthophosphate (R01714, EC 4.2.3.5). Catalysed by chorismate synthase: M973_02450.

[Threonine biosynthesis, aspartate => homoserine => threonine (module M00018, complete in this genome)]
1. L-Aspartate <=> 4-Phospho-L-aspartate. ATP + L-Aspartate <=> ADP + 4-Phospho-L-aspartate (R00480, EC 2.7.2.4). Catalysed by bifunctional aspartokinase / homoserine dehydrogenase 1: M973_03110.
2. 4-Phospho-L-aspartate <=> L-Aspartate 4-semialdehyde. L-Aspartate 4-semialdehyde + Orthophosphate + NADP+ <=> 4-Phospho-L-aspartate + NADPH + H+ (R02291, EC 1.2.1.11). Catalysed by aspartate-semialdehyde dehydrogenase: M973_03105.
3. L-Aspartate 4-semialdehyde <=> L-Homoserine. L-Homoserine + NAD+ <=> L-Aspartate 4-semialdehyde + NADH + H+ (R01773, EC 1.1.1.3). Catalysed by bifunctional aspartokinase / homoserine dehydrogenase 1: M973_03110. Alternatively: L-Homoserine + NADP+ <=> L-Aspartate 4-semialdehyde + NADPH + H+ (R01775, EC 1.1.1.3). Catalysed by bifunctional aspartokinase / homoserine dehydrogenase 1: M973_03110.
4. L-Homoserine <=> O-Phospho-L-homoserine. ATP + L-Homoserine <=> ADP + O-Phospho-L-homoserine (R01771, EC 2.7.1.39). Catalysed by homoserine kinase: M973_03115.
5. O-Phospho-L-homoserine <=> L-Threonine. O-Phospho-L-homoserine + H2O <=> L-Threonine + Orthophosphate (R01466, EC 4.2.3.1). Catalysed by threonine synthase: M973_03120.

[dTDP-L-Rha biosynthesis, Glc-1P => dTDP-L-Rha (module M00793, complete in this genome)]
1. D-Glucose 1-phosphate <=> dTDP-glucose. dTTP + D-Glucose 1-phosphate <=> Diphosphate + dTDP-glucose (R02328, EC 2.7.7.24). Catalysed by glucose-1-phosphate thymidylyltransferase: M973_08315.
2. dTDP-glucose <=> dTDP-4-oxo-6-deoxy-D-glucose. dTDP-glucose <=> dTDP-4-oxo-6-deoxy-D-glucose + H2O (R06513, EC 4.2.1.46). Catalysed by dTDP-glucose 4,6-dehydratase: M973_08300.
3. dTDP-4-oxo-6-deoxy-D-glucose <=> dTDP-4-dehydro-beta-L-rhamnose (R06514, EC 5.1.3.13). Catalysed by dTDP-4-dehydrorhamnose 3,5-epimerase: M973_08310.
4. dTDP-4-dehydro-beta-L-rhamnose <=> dTDP-L-rhamnose. dTDP-L-rhamnose + NADP+ <=> dTDP-4-dehydro-beta-L-rhamnose + NADPH + H+ (R02777, EC 1.1.1.133). Catalysed by dTDP-4-dehydrorhamnose reductase: M973_08305.

[Heme biosynthesis, plants and bacteria, glutamate => heme (module M00121, partly present)]
1. L-Glutamate <=> L-Glutamyl-tRNA(Glu). tRNA(Glu) + L-Glutamate + ATP <=> L-Glutamyl-tRNA(Glu) + Diphosphate + AMP (R05578, EC 6.1.1.17). Catalysed by glutamyl-tRNA synthetase: gltX (M973_01445).
2. L-Glutamyl-tRNA(Glu) <=> (S)-4-Amino-5-oxopentanoate. L-Glutamyl-tRNA(Glu) + NADPH + H+ <=> (S)-4-Amino-5-oxopentanoate + tRNA(Glu) + NADP+ (R04109, EC 1.2.1.70). Catalysed by glutamyl-tRNA reductase: M973_09085.
3. (S)-4-Amino-5-oxopentanoate <=> 5-Aminolevulinate. 5-Aminolevulinate <=> (S)-4-Amino-5-oxopentanoate (R02272, EC 5.4.3.8). Catalysed by glutamate-1-semialdehyde 2,1-aminomutase: M973_05165.
4. 5-Aminolevulinate <=> Porphobilinogen. 2 5-Aminolevulinate <=> Porphobilinogen + 2 H2O (R00036, EC 4.2.1.24). Catalysed by porphobilinogen synthase: M973_03275.
5. Porphobilinogen <=> Hydroxymethylbilane. 4 Porphobilinogen + H2O <=> Hydroxymethylbilane + 4 Ammonia (R00084, EC 2.5.1.61). Catalysed by hydroxymethylbilane synthase: M973_00960.
6. Hydroxymethylbilane <=> Uroporphyrinogen III. Hydroxymethylbilane <=> Uroporphyrinogen III + H2O (R03165, EC 4.2.1.75). Catalysed by uroporphyrinogen-III synthase: M973_07875.
7. Uroporphyrinogen III <=> Coproporphyrinogen III. Uroporphyrinogen III <=> Coproporphyrinogen III + 4 CO2 (R03197, EC 4.1.1.37). Catalysed by uroporphyrinogen decarboxylase: hemE (M973_09740).
8. Coproporphyrinogen III <=> Protoporphyrinogen IX. Coproporphyrinogen III + Oxygen <=> Protoporphyrinogen IX + 2 CO2 + 2 H2O (R03220, EC 1.3.3.3). Catalysed by coproporphyrinogen III oxidase: M973_04940.
9. Protoporphyrinogen IX => Protoporphyrin. Reaction R03222 or R09489 or R12605. No gene is listed for this step.
10. Protoporphyrin <=> Heme. Protoporphyrin + Fe2+ <=> Heme + 2 H+ (R00310, EC 4.98.1.1). Catalysed by protoporphyrin/coproporphyrin ferrochelatase: hemH (M973_06280).

[Riboflavin biosynthesis, plants and bacteria, GTP => riboflavin/FMN/FAD (module M00125, partly present)]
1. GTP <=> 2,5-Diamino-6-(5-phospho-D-ribosylamino)pyrimidin-4(3H)-one. GTP + 4 H2O <=> Formate + 2,5-Diamino-6-(5-phospho-D-ribosylamino)pyrimidin-4(3H)-one + 2 Orthophosphate (R00425, EC 3.5.4.25). Catalysed by 3,4-dihydroxy 2-butanone 4-phosphate synthase / GTP cyclohydrolase II: M973_00840.
2. 2,5-Diamino-6-(5-phospho-D-ribosylamino)pyrimidin-4(3H)-one <=> 5-Amino-6-(5'-phosphoribosylamino)uracil. 2,5-Diamino-6-(5-phospho-D-ribosylamino)pyrimidin-4(3H)-one + H2O <=> 5-Amino-6-(5'-phosphoribosylamino)uracil + Ammonia (R03459, EC 3.5.4.26). Catalysed by diaminohydroxyphosphoribosylaminopyrimidine deaminase / 5-amino-6-(5-phosphoribosylamino)uracil reductase: M973_00850.
3. 5-Amino-6-(5'-phosphoribosylamino)uracil <=> 5-Amino-6-(5'-phospho-D-ribitylamino)uracil. 5-Amino-6-(5'-phospho-D-ribitylamino)uracil + NADP+ <=> 5-Amino-6-(5'-phosphoribosylamino)uracil + NADPH + H+ (R03458, EC 1.1.1.193). Catalysed by diaminohydroxyphosphoribosylaminopyrimidine deaminase / 5-amino-6-(5-phosphoribosylamino)uracil reductase: M973_00850.
4. 5-Amino-6-(5'-phospho-D-ribitylamino)uracil <=> 5-Amino-6-(1-D-ribitylamino)uracil. Reaction R07280. No gene is listed for this step.
5. New starting compound: D-Ribulose 5-phosphate <=> L-3,4-Dihydroxybutan-2-one 4-phosphate. D-Ribulose 5-phosphate <=> L-3,4-Dihydroxybutan-2-one 4-phosphate + Formate (R07281, EC 4.1.99.12). Catalysed by 3,4-dihydroxy 2-butanone 4-phosphate synthase / GTP cyclohydrolase II: M973_00840.
6. 5-Amino-6-(1-D-ribitylamino)uracil + L-3,4-Dihydroxybutan-2-one 4-phosphate <=> 6,7-Dimethyl-8-(D-ribityl)lumazine. 5-Amino-6-(1-D-ribitylamino)uracil + L-3,4-Dihydroxybutan-2-one 4-phosphate <=> 6,7-Dimethyl-8-(D-ribityl)lumazine + 2 H2O + Orthophosphate (R04457, EC 2.5.1.78). Catalysed by 6,7-dimethyl-8-ribityllumazine synthase: M973_00835.
7. 6,7-Dimethyl-8-(D-ribityl)lumazine <=> Riboflavin. 2 6,7-Dimethyl-8-(D-ribityl)lumazine <=> Riboflavin + 5-Amino-6-(1-D-ribitylamino)uracil (R00066, EC 2.5.1.9). Catalysed by riboflavin synthase: M973_00845.
8. Riboflavin <=> FMN. ATP + Riboflavin <=> ADP + FMN (R00549, EC 2.7.1.26). Catalysed by riboflavin kinase / FMN adenylyltransferase: M973_02655.
9. FMN <=> FAD. ATP + FMN <=> Diphosphate + FAD (R00161, EC 2.7.7.2). Catalysed by riboflavin kinase / FMN adenylyltransferase: M973_02655.

[Ubiquinone biosynthesis, prokaryotes, chorismate (+ polyprenyl-PP) => ubiquinol (module M00117, partly present)]
1. Chorismate <=> 4-Hydroxybenzoate. 4-Hydroxybenzoate + Pyruvate <=> Chorismate (R01302, EC 4.1.3.40). Catalysed by chorismate lyase: M973_02360.
2. 4-Hydroxybenzoate + all-trans-Polyprenyl diphosphate <=> 4-Hydroxy-3-polyprenylbenzoate. all-trans-Polyprenyl diphosphate + 4-Hydroxybenzoate <=> 4-Hydroxy-3-polyprenylbenzoate + Diphosphate (R05000, EC 2.5.1.39). Catalysed by 4-hydroxybenzoate polyprenyltransferase: M973_02355.
3. 4-Hydroxy-3-polyprenylbenzoate <=> 2-Polyprenylphenol. Reaction R04985. No gene is listed for this step.
4. 2-Polyprenylphenol <=> 2-Polyprenyl-6-hydroxyphenol. 2-Polyprenylphenol + NADPH + H+ + Oxygen <=> 2-Polyprenyl-6-hydroxyphenol + NADP+ + H2O (R08768, EC 1.14.13.240). Catalysed by 2-polyprenylphenol 6-hydroxylase: M973_07150.
5. 2-Polyprenyl-6-hydroxyphenol <=> 2-Polyprenyl-6-methoxyphenol. 2-Polyprenyl-6-hydroxyphenol + S-Adenosyl-L-methionine <=> 2-Polyprenyl-6-methoxyphenol + S-Adenosyl-L-homocysteine (R08769, EC 2.1.1.222). Catalysed by 2-polyprenyl-6-hydroxyphenyl methylase / 3-demethylubiquinone-9 3-methyltransferase: M973_01995.
6. 2-Polyprenyl-6-methoxyphenol <=> 2-Methoxy-6-all-trans-polyprenyl-1,4-benzoquinol. 2-Polyprenyl-6-methoxyphenol + Oxygen <=> 2-Methoxy-6-all-trans-polyprenyl-1,4-benzoquinol + H2O (R12658, EC 1.14.13.-). Catalysed by 2-octaprenyl-6-methoxyphenol hydroxylase: M973_07155.
7. 2-Methoxy-6-all-trans-polyprenyl-1,4-benzoquinol <=> 5-Methoxy-2-methyl-3-(all-trans-polyprenyl)benzene-1,4-diol. S-Adenosyl-L-methionine + 2-Methoxy-6-all-trans-polyprenyl-1,4-benzoquinol <=> S-Adenosyl-L-homocysteine + 5-Methoxy-2-methyl-3-(all-trans-polyprenyl)benzene-1,4-diol (R09737, EC 2.1.1.201). Catalysed by demethylmenaquinone methyltransferase / 2-methoxy-6-polyprenyl-1,4-benzoquinol methylase: ubiE (M973_02725).
8. 5-Methoxy-2-methyl-3-(all-trans-polyprenyl)benzene-1,4-diol <=> 3-Demethylubiquinol. 5-Methoxy-2-methyl-3-(all-trans-polyprenyl)benzene-1,4-diol + Reduced acceptor + Oxygen <=> 3-Demethylubiquinol + Acceptor + H2O (R12067, EC 1.14.99.60). Catalysed by 3-demethoxyubiquinol 3-hydroxylase: M973_06140.
9. 3-Demethylubiquinol <=> Ubiquinol. S-Adenosyl-L-methionine + 3-Demethylubiquinol <=> S-Adenosyl-L-homocysteine + Ubiquinol (R12657, EC 2.1.1.64). Catalysed by 2-polyprenyl-6-hydroxyphenyl methylase / 3-demethylubiquinone-9 3-methyltransferase: M973_01995.

[C5 isoprenoid biosynthesis, non-mevalonate pathway (module M00096, partly present)]
1. D-Glyceraldehyde 3-phosphate + Pyruvate <=> 1-Deoxy-D-xylulose 5-phosphate. Pyruvate + D-Glyceraldehyde 3-phosphate <=> 1-Deoxy-D-xylulose 5-phosphate + CO2 (R05636, EC 2.2.1.7). Catalysed by 1-deoxy-D-xylulose-5-phosphate synthase: M973_05640.
2. 1-Deoxy-D-xylulose 5-phosphate <=> 2-C-Methyl-D-erythritol 4-phosphate. 2-C-Methyl-D-erythritol 4-phosphate + NADP+ <=> 1-Deoxy-D-xylulose 5-phosphate + NADPH + H+ (R05688, EC 1.1.1.267). Catalysed by 1-deoxy-D-xylulose-5-phosphate reductoisomerase: M973_08645.
3. 2-C-Methyl-D-erythritol 4-phosphate <=> 4-(Cytidine 5'-diphospho)-2-C-methyl-D-erythritol. 2-C-Methyl-D-erythritol 4-phosphate + CTP <=> 4-(Cytidine 5'-diphospho)-2-C-methyl-D-erythritol + Diphosphate (R05633, EC 2.7.7.60). Catalysed by 2-C-methyl-D-erythritol 4-phosphate cytidylyltransferase: M973_03660.
4. 4-(Cytidine 5'-diphospho)-2-C-methyl-D-erythritol <=> 2-Phospho-4-(cytidine 5'-diphospho)-2-C-methyl-D-erythritol. 4-(Cytidine 5'-diphospho)-2-C-methyl-D-erythritol + ATP <=> 2-Phospho-4-(cytidine 5'-diphospho)-2-C-methyl-D-erythritol + ADP (R05634, EC 2.7.1.148). Catalysed by 4-diphosphocytidyl-2-C-methyl-D-erythritol kinase: M973_01025.
5. 2-Phospho-4-(cytidine 5'-diphospho)-2-C-methyl-D-erythritol <=> 2-C-Methyl-D-erythritol 2,4-cyclodiphosphate. 2-Phospho-4-(cytidine 5'-diphospho)-2-C-methyl-D-erythritol <=> 2-C-Methyl-D-erythritol 2,4-cyclodiphosphate + CMP (R05637, EC 4.6.1.12). Catalysed by 2-C-methyl-D-erythritol 2,4-cyclodiphosphate synthase: ispF (M973_04145).
6. 2-C-Methyl-D-erythritol 2,4-cyclodiphosphate <=> 1-Hydroxy-2-methyl-2-butenyl 4-diphosphate. 2-C-Methyl-D-erythritol 2,4-cyclodiphosphate + 2 Reduced ferredoxin <=> 1-Hydroxy-2-methyl-2-butenyl 4-diphosphate + H2O + 2 Oxidized ferredoxin (R08689, EC 1.17.7.1). Catalysed by (E)-4-hydroxy-3-methylbut-2-enyl-diphosphate synthase: ispG (M973_06480). Alternatively: 1-Hydroxy-2-methyl-2-butenyl 4-diphosphate + H2O + Oxidized flavodoxin <=> 2-C-Methyl-D-erythritol 2,4-cyclodiphosphate + Reduced flavodoxin (R10859, EC 1.17.7.3). Catalysed by (E)-4-hydroxy-3-methylbut-2-enyl-diphosphate synthase: ispG.
7. 1-Hydroxy-2-methyl-2-butenyl 4-diphosphate <=> Isopentenyl diphosphate. 1-Hydroxy-2-methyl-2-butenyl 4-diphosphate + 2 Reduced ferredoxin + 2 H+ <=> Isopentenyl diphosphate + 2 Oxidized ferredoxin + H2O (R05884, EC 1.17.7.4). Catalysed by 4-hydroxy-3-methylbut-2-en-1-yl diphosphate reductase: ispH (M973_02150).
8. Isopentenyl diphosphate <=> Dimethylallyl diphosphate. Reaction R01123. No gene is listed for this step.

[Pantothenate biosynthesis, valine/L-aspartate => pantothenate (module M00119, partly present)]
1. L-Valine <=> 3-Methyl-2-oxobutanoic acid. L-Valine + 2-Oxoglutarate <=> 3-Methyl-2-oxobutanoic acid + L-Glutamate (R01214, EC 2.6.1.42). Catalysed by branched-chain amino acid aminotransferase: M973_00605.
2. 3-Methyl-2-oxobutanoic acid <=> 2-Dehydropantoate. 5,10-Methylenetetrahydrofolate + 3-Methyl-2-oxobutanoic acid + H2O <=> Tetrahydrofolate + 2-Dehydropantoate (R01226, EC 2.1.2.11). Catalysed by 3-methyl-2-oxobutanoate hydroxymethyltransferase: M973_07755.
3. 2-Dehydropantoate <=> (R)-Pantoate. (R)-Pantoate + NADP+ <=> 2-Dehydropantoate + NADPH + H+ (R02472, EC 1.1.1.169). Catalysed by 2-dehydropantoate 2-reductase: M973_07750.
4. New starting compound: L-Aspartate <=> beta-Alanine. L-Aspartate <=> beta-Alanine + CO2 (R00489, EC 4.1.1.11). Catalysed by aspartate 1-decarboxylase: M973_07765.
5. (R)-Pantoate + beta-Alanine <=> Pantothenate. ATP + (R)-Pantoate + beta-Alanine <=> AMP + Diphosphate + Pantothenate (R02473, EC 6.3.2.1). Catalysed by pantoate--beta-alanine ligase: M973_07760.

[Ornithine-ammonia cycle (module M00978, partly present)]
1. Ammonia <=> L-Glutamine. ATP + L-Glutamate + Ammonia <=> ADP + Orthophosphate + L-Glutamine (R00253, EC 6.3.1.2). Catalysed by glutamine synthetase: M973_01175.
2. L-Glutamine <=> Carbamoyl phosphate. 2 ATP + L-Glutamine + HCO3- + H2O <=> 2 ADP + Orthophosphate + L-Glutamate + Carbamoyl phosphate (R00575, EC 6.3.5.5). Catalysed by carbamoyl-phosphate synthase large subunit: M973_00440; carbamoyl-phosphate synthase small subunit: M973_00445.
3. Carbamoyl phosphate <=> L-Citrulline. Carbamoyl phosphate + L-Ornithine <=> Orthophosphate + L-Citrulline (R01398, EC 2.1.3.3). Catalysed by ornithine carbamoyltransferase: M973_01685.
4. L-Citrulline <=> N-(L-Arginino)succinate. ATP + L-Citrulline + L-Aspartate <=> AMP + Diphosphate + N-(L-Arginino)succinate (R01954, EC 6.3.4.5). Catalysed by argininosuccinate synthase: M973_01720.
5. N-(L-Arginino)succinate <=> L-Arginine. N-(L-Arginino)succinate <=> Fumarate + L-Arginine (R01086, EC 4.3.2.1). Catalysed by argininosuccinate lyase: M973_01715.
6. L-Arginine <=> CO2 + Ammonia. Reaction R13308. No gene is listed for this step.

[Glyoxylate cycle (module M00012, partly present)]
1. Acetyl-CoA + Oxaloacetate <=> Citrate. Citrate + CoA <=> Acetyl-CoA + H2O + Oxaloacetate (R00351, EC 2.3.3.1). Catalysed by citrate synthase: gltA (M973_09590).
2. Citrate <=> cis-Aconitate. Citrate <=> cis-Aconitate + H2O (R01325, EC 4.2.1.3). Catalysed by aconitate hydratase: M973_09505.
3. cis-Aconitate <=> Isocitrate. Isocitrate <=> cis-Aconitate + H2O (R01900, EC 4.2.1.3). Catalysed by aconitate hydratase: M973_09505.
4. Isocitrate <=> Glyoxylate. Reaction R00479. No gene is listed for this step.
5. Acetyl-CoA + Glyoxylate => (S)-Malate. Reaction R00472 or R00473 then R10612. No gene is listed for this step.
6. (S)-Malate <=> Oxaloacetate. (S)-Malate + NAD+ <=> Oxaloacetate + NADH + H+ (R00342, EC 1.1.1.37). Catalysed by malate dehydrogenase: M973_06150.

[Phenylalanine biosynthesis, chorismate => phenylpyruvate => phenylalanine (module M00024, partly present)]
1. Chorismate <=> Prephenate (R01715, EC 5.4.99.5). Catalysed by chorismate mutase: M973_00515; chorismate mutase: M973_02155.
2. Prephenate <=> Phenylpyruvate. Prephenate <=> Phenylpyruvate + H2O + CO2 (R01373, EC 4.2.1.51, 4.2.1.91). Catalysed by cyclohexadienyl dehydratase: M973_01260; prephenate dehydratase: M973_04060.
3. Phenylpyruvate <=> L-Phenylalanine. L-Phenylalanine + 2-Oxoglutarate <=> Phenylpyruvate + L-Glutamate (R00694, EC 2.6.1.1). Catalysed by aspartate aminotransferase: M973_02495, M973_06385.

[Trehalose biosynthesis, D-glucose-1P => trehalose (module M00565, partly present)]
1. D-Glucose 1-phosphate <=> ADP-glucose. ATP + D-Glucose 1-phosphate <=> Diphosphate + ADP-glucose (R00948, EC 2.7.7.27). Catalysed by glucose-1-phosphate adenylyltransferase: glgC (M973_03040).
2. ADP-glucose <=> Amylose. ADP-glucose + Amylose <=> ADP + Amylose (R02421, EC 2.4.1.21). Catalysed by starch synthase: glgA (M973_03045).
3. Amylose <=> Starch (R02110, EC 2.4.1.18). Catalysed by 1,4-alpha-glucan branching enzyme: M973_03030.
4. Starch <=> Maltodextrin. Reaction R11261. No gene is listed for this step.
5. Maltodextrin <=> 1-alpha-D-[(1->4)-alpha-D-Glucosyl](n-1)-alpha-D-glucopyranoside. Reaction R01824. No gene is listed for this step.
6. 1-alpha-D-[(1->4)-alpha-D-Glucosyl](n-1)-alpha-D-glucopyranoside <=> alpha,alpha-Trehalose. Reaction R11256. No gene is listed for this step.

[C10-C20 isoprenoid biosynthesis, bacteria (module M00364, partly present)]
1. Dimethylallyl diphosphate + Isopentenyl diphosphate <=> Geranyl diphosphate. Dimethylallyl diphosphate + Isopentenyl diphosphate <=> Diphosphate + Geranyl diphosphate (R01658, EC 2.5.1.1). Catalysed by farnesyl diphosphate synthase: M973_08555.
2. Geranyl diphosphate + Isopentenyl diphosphate <=> trans,trans-Farnesyl diphosphate. Geranyl diphosphate + Isopentenyl diphosphate <=> Diphosphate + trans,trans-Farnesyl diphosphate (R02003, EC 2.5.1.10). Catalysed by farnesyl diphosphate synthase: M973_08555.
3. trans,trans-Farnesyl diphosphate + Isopentenyl diphosphate <=> Geranylgeranyl diphosphate. Reaction R02061. No gene is listed for this step.

[Further reactions]
- 3-Oxo-OPC8-CoA <=> OPC6-CoA. OPC6-CoA + Acetyl-CoA <=> CoA + 3-Oxo-OPC8-CoA (R07891, EC 2.3.1.16). Catalysed by acetyl-CoA acyltransferase: M973_08385.
- 3-Oxo-OPC6-CoA <=> OPC4-CoA. OPC4-CoA + Acetyl-CoA <=> CoA + 3-Oxo-OPC6-CoA (R07895, EC 2.3.1.16). Catalysed by acetyl-CoA acyltransferase: M973_08385.
- 3-Oxo-OPC4-CoA <=> (+)-7-Isojasmonic acid CoA. (+)-7-Isojasmonic acid CoA + Acetyl-CoA <=> CoA + 3-Oxo-OPC4-CoA (R07899, EC 2.3.1.16). Catalysed by acetyl-CoA acyltransferase: M973_08385.
- Acetyl-CoA <=> Acetoacetyl-CoA. 2 Acetyl-CoA <=> CoA + Acetoacetyl-CoA (R00238, EC 2.3.1.16). Catalysed by acetyl-CoA acyltransferase: M973_08385.
- Pyruvate <=> (S)-2-Acetolactate. (S)-2-Acetolactate + CO2 <=> 2 Pyruvate (R00226, EC 2.2.1.6). Catalysed by acetolactate synthase I/III small subunit: M973_04380.
- 2-Oxobutanoate <=> (S)-2-Aceto-2-hydroxybutanoate. Pyruvate + 2-Oxobutanoate <=> (S)-2-Aceto-2-hydroxybutanoate + CO2 (R08648, EC 2.2.1.6). Catalysed by acetolactate synthase I/III small subunit: M973_04380.
- (S)-3-Methyl-2-oxopentanoic acid <=> L-Isoleucine. L-Isoleucine + 2-Oxoglutarate <=> (S)-3-Methyl-2-oxopentanoic acid + L-Glutamate (R02199, EC 2.6.1.42). Catalysed by branched-chain amino acid aminotransferase: M973_00605.
- 2-Phosphoglycolate <=> Glycolate. 2-Phosphoglycolate + H2O <=> Glycolate + Orthophosphate (R01334, EC 3.1.3.18). Catalysed by phosphoglycolate phosphatase: M973_03435.
- Glycine <=> L-Serine. 5,10-Methylenetetrahydrofolate + Glycine + H2O <=> Tetrahydrofolate + L-Serine (R00945, EC 2.1.2.1). Catalysed by glycine hydroxymethyltransferase: M973_07260.
- Glycine <=> Ammonia. Glycine + Tetrahydrofolate + NAD+ <=> 5,10-Methylenetetrahydrofolate + Ammonia + CO2 + NADH + H+ (R01221, EC 1.4.1.27). Catalysed by glycine cleavage system P protein (glycine dehydrogenase) subunit 1: M973_02970; glycine cleavage system P protein (glycine dehydrogenase) subunit 2: M973_02975; dihydrolipoyl dehydrogenase: M973_08685; glycine cleavage system T protein (aminomethyltransferase): gcvT (M973_02960); glycine cleavage system H protein: M973_02965, M973_06845.
- Demethylmenaquinol <=> Menaquinol. Demethylmenaquinol + S-Adenosyl-L-methionine <=> Menaquinol + S-Adenosyl-L-homocysteine (R09736, EC 2.1.1.163). Catalysed by demethylmenaquinone methyltransferase / 2-methoxy-6-polyprenyl-1,4-benzoquinol methylase: ubiE.
- D-Fructose 6-phosphate <=> D-Mannose 6-phosphate. D-Mannose 6-phosphate <=> D-Fructose 6-phosphate (R00772, EC 5.3.1.8). Catalysed by mannose-6-phosphate isomerase: M973_02485.
- D-Mannose 6-phosphate <=> D-Mannose 1-phosphate (R01818, EC 5.4.2.8). Catalysed by phosphomannomutase: M973_08115.
- Anthraniloyl-CoA <=> 2-Methylquinolin-4-ol. Anthraniloyl-CoA + 2 Malonyl-CoA <=> 2-Methylquinolin-4-ol + 3 CO2 + 3 CoA (R12049, EC 2.3.1.-). Catalysed by acyl carrier protein: acpP (M973_07695), M973_08225, acpP (M973_08280), M973_09000, M973_09005.
- Indoleglycerol phosphate <=> Indole. Indoleglycerol phosphate <=> Indole + D-Glyceraldehyde 3-phosphate (R02340, EC 4.2.1.20). Catalysed by tryptophan synthase alpha chain: M973_00105.
- L-Methionine <=> S-Adenosyl-L-methionine. Orthophosphate + Diphosphate + S-Adenosyl-L-methionine <=> ATP + L-Methionine + H2O (R00177, EC 2.5.1.6). Catalysed by S-adenosylmethionine synthetase: M973_09190.
- Chorismate <=> Anthranilate. Chorismate + Ammonia <=> Anthranilate + Pyruvate + H2O (R00985, EC 4.1.3.27). Catalysed by anthranilate synthase component II: M973_00330, M973_05270.
- Chorismate <=> Anthranilate. Chorismate + L-Glutamine <=> Anthranilate + Pyruvate + L-Glutamate (R00986, EC 4.1.3.27). Catalysed by anthranilate synthase component II: M973_00330, M973_05270.
- 1-(2-Carboxyphenylamino)-1-deoxy-D-ribulose 5-phosphate <=> Indoleglycerol phosphate. 1-(2-Carboxyphenylamino)-1-deoxy-D-ribulose 5-phosphate <=> Indoleglycerol phosphate + CO2 + H2O (R03508, EC 4.1.1.48). Catalysed by indole-3-glycerol phosphate synthase: M973_00300.
- Indoleglycerol phosphate <=> L-Tryptophan. L-Serine + Indoleglycerol phosphate <=> L-Tryptophan + D-Glyceraldehyde 3-phosphate + H2O (R02722, EC 4.2.1.20). Catalysed by tryptophan synthase alpha chain: M973_00105.
- L-Arogenate <=> L-Phenylalanine. L-Arogenate <=> L-Phenylalanine + H2O + CO2 (R00691, EC 4.2.1.51, 4.2.1.91). Catalysed by cyclohexadienyl dehydratase: M973_01260; prephenate dehydratase: M973_04060.
- L-Lysine <=> Cadaverine. L-Lysine <=> Cadaverine + CO2 (R00462, EC 4.1.1.18). Catalysed by lysine decarboxylase: M973_02955.
- L-Glutamate + L-Cysteine => gamma-L-Glutamyl-L-cysteine. ATP + L-Glutamate + L-Cysteine <=> ADP + Orthophosphate + gamma-L-Glutamyl-L-cysteine (R00894, EC 6.3.2.2). Catalysed by glutamate---cysteine ligase: M973_01765.
- trans,trans-Farnesyl diphosphate <=> di-trans,poly-cis-Undecaprenyl diphosphate. trans,trans-Farnesyl diphosphate + 8 Isopentenyl diphosphate <=> di-trans,poly-cis-Undecaprenyl diphosphate + 8 Diphosphate (R06447, EC 2.5.1.31). Catalysed by undecaprenyl diphosphate synthase: M973_01490.
- trans,trans-Farnesyl diphosphate <=> all-trans-Octaprenyl diphosphate. trans,trans-Farnesyl diphosphate + 5 Isopentenyl diphosphate <=> all-trans-Octaprenyl diphosphate + 5 Diphosphate (R09248, EC 2.5.1.90). Catalysed by octaprenyl-diphosphate synthase: M973_05755.
- Acyl-carrier protein + Malonyl-CoA <=> Malonyl-[acyl-carrier protein]. Malonyl-CoA + Acyl-carrier protein <=> CoA + Malonyl-[acyl-carrier protein] (R01626, EC 2.3.1.39). Catalysed by [acyl-carrier-protein] S-malonyltransferase: M973_07685.
